Steroid hormone biosynthesis in Staphylococcus haemolyticus
Subsystem of 1283.980 (emmamglass/Bacterial_Pathogens_GENRE_Database), a genome-scale metabolic model of Staphylococcus haemolyticus. It holds 7 reactions and 2 genes.
The model file names no subsystems; reactions are grouped by the subsystem or pathway that their identifiers have in BiGG, VMH, KEGG or MetaCyc, so a group may be only a fragment of its pathway.
The model names genes by KEGG entries, such as thd:BHV28_12810. These are probably homologs, not this organism's own genes.

- Estradiol + NAD <-> Estrone + NADH + H+ in the cytosol. 17beta,20alpha-hydroxysteroid dehydrogenase (EC 1.1.1.51, 1.1.1.62), encoded by thd:BHV28_12810.
- NADP + Estradiol <-> NADPH + H+ + Estrone in the cytosol. 17beta,20alpha-hydroxysteroid dehydrogenase (EC 1.1.1.51, 1.1.1.62), encoded by thd:BHV28_12810.
- Androstenediol + NADP <-> DHA + NADPH + H+ in the cytosol. Androst-5-ene-3beta,17beta-diol:NADP+ oxidoreductase (EC 1.1.1.51), encoded by thd:BHV28_12810.
- NAD + Androstenediol <-> NADH + H+ + DHA in the cytosol. Androst-5-ene-3beta,17beta-diol:NAD+ oxidoreductase (EC 1.1.1.51), encoded by thd:BHV28_12810.
- Testosterone + NAD <-> Androstenedione + NADH + H+ in the cytosol. 3-Alpha (17-Beta)-Hydroxysteroid Dehydrogenase (Nad+) (EC 1.1.1.239, 1.1.1.51, 1.1.1.63), encoded by thd:BHV28_12810.
- NADP + Testosterone <-> NADPH + H+ + Androstenedione in the cytosol. Testosterone 17-Beta-Dehydrogenase (Nadp+) (EC 1.1.1.51, 1.1.1.64), encoded by thd:BHV28_12810.
- Estrone 3-sulfate + H2O -> Sulfate + H+ + Estrone in the cytosol. Estrone 3-sulfate sulfohydrolase (EC 3.1.6.1, 3.1.6.2), encoded by vir:X953_15095.